Cardiolipin Biosynthesis CL(10:0/a-17:0/a-17:0/i-21:0) (SMP0179996)

Organism: Homo sapiens
Category: Metabolite Pathway / Metabolic

Description
Cardiolipin (CL) is an important component of the inner mitochondrial membrane where it constitutes about 20% of the total lipid composition. It is essential for the optimal function of numerous enzymes that are involved in mitochondrial energy metabolism (Wikipedia). Cardiolipin biosynthesis occurs mainly in the mitochondria, but there also exists an alternative synthesis route for CDP-diacylglycerol that takes place in the endoplasmic reticulum. This second route may supplement this pathway. All membrane-localized enzymes are coloured dark green in the image. First, dihydroxyacetone phosphate (or glycerone phosphate) from glycolysis is used by the cytosolic enzyme glycerol-3-phosphate dehydrogenase [NAD(+)] to synthesize sn-glycerol 3-phosphate. Second, the mitochondrial outer membrane enzyme glycerol-3-phosphate acyltransferase esterifies an acyl-group to the sn-1 position of sn-glycerol 3-phosphate to form 1-acyl-sn-glycerol 3-phosphate (lysophosphatidic acid or LPA). Third, the enzyme 1-acyl-sn-glycerol-3-phosphate acyltransferase converts LPA into phosphatidic acid (PA or 1,2-diacyl-sn-glycerol 3-phosphate) by esterifying an acyl-group to the sn-2 position of the glycerol backbone. PA is then transferred to the inner mitochondrial membrane to continue cardiolipin synthesis. Fourth, magnesium-dependent phosphatidate cytidylyltransferase catalyzes the conversion of PA into CDP-diacylglycerol. Fifth, CDP-diacylglycerol--glycerol-3-phosphate 3-phosphatidyltransferase synthesizes phosphatidylglycerophosphate (PGP). Sixth, phosphatidylglycerophosphatase and protein-tyrosine phosphatase dephosphorylates PGP to form phosphatidylglycerol (PG). Last, cardiolipin synthase catalyzes the synthesis of cardiolipin by transferring a phosphatidyl group from a second CDP-diacylglycerol to PG. It requires a divalent metal cation cofactor.

Reactions among these elements
1. Dihydroxyacetone phosphate + NADH => Glycerol 3-phosphate + NAD; catalysed by Glycerol-3-phosphate dehydrogenase [NAD(+)], cytoplasmic (GPD1)
2. Decanoyl-CoA + Glycerol 3-phosphate => Coenzyme A + LysoPA(10:0/0:0); catalysed by Glycerol-3-phosphate acyltransferase (GPAM), glycerol-3-phosphate acyltransferase
3. LysoPA(10:0/0:0) + Anteisoheptadecanoyl-CoA => Coenzyme A + PA(10:0/a-17:0); catalysed by 1-Acyl-sn-glycerol-3-phosphate acyltransferase epsilon

Proteins
Glycerol-3-phosphate dehydrogenase [NAD(+)], cytoplasmic (GPD1, P21695); 1-Acyl-sn-glycerol-3-phosphate acyltransferase epsilon (AGPAT5, Q9NUQ2); Phosphatidate cytidylyltransferase 2 (CDS2, O95674); CDP-diacylglycerol--glycerol-3-phosphate 3-phosphatidyltransferase, mitochondrial (PGS1, Q32NB8); Phosphatidylglycerophosphatase and protein-tyrosine phosphatase 1 (PTPMT1, Q8WUK0); Cardiolipin synthase (CRLS1, Q9UJA2); Glycerol-3-phosphate acyltransferase

Genes in the diagram
GPAM

Metabolites
Anteisoheptadecanoyl-CoA; CDP-DG(a-17:0/i-21:0); Coenzyme A; Cytidine monophosphate; Cytidine triphosphate; Decanoyl-CoA; Dihydroxyacetone phosphate; Glycerol 3-phosphate; Hydrogen Ion; LysoPA(10:0/0:0); NAD; NADH; PA(10:0/a-17:0); PG(16:0/16:0); Phosphate; Pyrophosphate; Water

References
PMID 16678169, PMID 21173190, PMID 22409430, PMID 16460752, PMID 24549054, PMID 7772607, PMID 14702039, PMID 17974005